One subsystem of 376_genome (pavan-kumar-s/community_modelling), a genome-scale metabolic model of an organism or community that the file does not name: 5 reactions and 1 gene.

- H+ + O2 + strcoa -> H2O2 + (2E)-Octadecenoyl-CoA in the cytosol. acyl-CoA oxidase (octadecanoyl-CoA), peroxisomal (EC 1.3.3.6), encoded by NODE_9_128667_129710.
- O2 + Palmitoyl-CoA -> H2O2 + (2E)-Hexadecenoyl-CoA in the cytosol. acyl-CoA oxidase (hexadecanoyl-CoA), peroxisomal (EC 1.3.3.6), encoded by NODE_9_128667_129710.
- O2 + Myristoyl-CoA -> H2O2 + (2E)-Tetradecenoyl-CoA in the cytosol. acyl-CoA oxidase (EC 1.3.3.6), encoded by NODE_9_128667_129710.
- O2 + Lauroyl-CoA -> H2O2 + (2E)-Dodecenoyl-CoA in the cytosol. acyl-CoA oxidase (dodecanoyl-CoA), peroxisomal (EC 1.3.3.6), encoded by NODE_9_128667_129710.
- O2 + Decanoyl-CoA -> H2O2 + (2E)-Decenoyl-CoA in the cytosol. acyl-CoA oxidase (decanoyl-CoA), peroxisomal (EC 1.3.3.6), encoded by NODE_9_128667_129710.

Subsystem: (4Z,7Z,10Z,13Z,16Z)-docosapentaenoate biosynthesis (6-desaturase)